Sphingolipid metabolism in Escherichia coli 2730450
Subsystem of AGORA2 Escherichia coli 2730450, a genome-scale metabolic model of Escherichia coli 2730450, version 2.01. It holds 12 reactions and 6 genes.

- N-Acetyl-D-galactosaminyl-1,4-beta-N-acetylneuraminyl-2,3-alpha-D- galactosyl-1,4-beta-D-glucosylceramide + H2O ⇌ N-acetylneuraminate + GA2 in the cytosol. N-Acetyl-D-galactosaminyl-(N-acetylneuraminyl)-D-galactosyl-D-glucosylceramide Hydrolase, encoded by WP_001394485.1.
- beta-D-Galactosyl-1,4-beta-D-glucosylceramide + N-acetylneuraminate ⇌ alpha-N-acetylneuraminosyl-(2->3)-beta-D-galactosyl-(1->4)-beta-D-glucosylceramide(1-) + H2O in the cytosol. (N-Acetylneuraminyl)-D-galactosyl-D-glucosylceramide hydrolase, encoded by WP_001394485.1.
- beta-D-Galactosyl-1,4-beta-D-glucosylceramide + H2O ⇌ D-Galactose + D-glucosyl-N-acylsphingosine in the cytosol. beta-D-Galactosyl-1,4-beta-D-glucosylceramide galactohydrolase, encoded by EC2730450_RS03460.
- beta-D-Galactosyl-1,4-beta-D-glucosylceramide + H2O ⇌ beta D-Galactose + D-glucosyl-N-acylsphingosine in the cytosol. beta-D-Galactosyl-1,4-beta-D-glucosylceramide galactohydrolase, encoded by EC2730450_RS03460.
- ceramide 1-phosphate(2-) + H2O → N-acylsphingosine + phosphate in the cytosol. Phosphatidate Phosphatase (EC 3.1.3.4), encoded by WP_001299673.1.
- N-acylsphingosine + Phosphatidylcholine → diglyceride + sphingomyelin betaine in the cytosol. Sphingomyelin Synthase (Homo Sapiens), encoded by WP_000461657.1. MetaNetX MNXR104453.
- H2O + sphingosine 1-phosphate(1-) → phosphate + sphingosine(1+) in the cytosol. Phosphatidate Phosphatase (EC 3.1.3.4), encoded by WP_001299673.1.
- N-acetylneuraminosyl-D-galactosyl-N-acetyl-D-galactosaminyl-(N-acetylneuraminosyl)-D-galactosyl-D-glucosylceramide dianion + H2O → N-acetylneuraminate + ganglioside GM1 in the cytosol. Sialidase, Cytosol (Neu2), encoded by WP_001394485.1.
- H+ + Palmitoyl-CoA (n-C16:0CoA) + L-serine → (2S)-1-hydroxy-3-oxooctadecan-2-aminium + CO2 + CoA in the cytosol. Serine C-Palmitoyltransferase (EC 2.3.1.50), encoded by WP_001395135.1. KEGG R01281; MetaNetX MNXR104347.
- H2O + (2S,3R)-2-azaniumyl-3-hydroxyoctadecyl phosphate → phosphate + sphinganine(1+) in the cytosol. 3-Sn-Phosphatidate Phosphohydrolase Sphingolipid Metabolism (EC 3.1.3.4), encoded by WP_001299673.1.
- N-methylethanolaminium phosphate(1-) + S-Adenosyl-L-methionine ⇌ Phosphodimethylethanolamine + S-Adenosyl-L-homocysteine + 2 H+ in the cytosol. S-Adenosyl-L-Methionine:Methylethanolamine Phosphate N-Methyltransferase (EC 2.1.1.103), encoded by WP_001395090.1. KEGG R06868; MetaNetX MNXR105385.
- Phosphodimethylethanolamine + S-Adenosyl-L-methionine ⇌ S-Adenosyl-L-homocysteine + choline phosphate(1-) in the cytosol. S-Adenosyl-L-Methionine:Phosphodimethylethanolamine N-Methyltransferase (EC 2.1.1.103), encoded by WP_001395090.1. KEGG R06869; MetaNetX MNXR105386.

Genes: WP_001394485.1, EC2730450_RS03460, WP_001299673.1, WP_001395135.1, WP_000461657.1, WP_001395090.1